Nucleotide interconversion in Escherichia coli 99 1805
Subsystem of AGORA2 Escherichia coli 99 1805, a genome-scale metabolic model of Escherichia coli 99 1805, version 2.01. It holds 86 reactions and 73 genes.

1. 2,3-Cyclic UMP 3-nucleotidohydrolase (23PDE2), EC 3.1.4.16
   2,3-cyclic UMP(1-) + H2O → 3-UMP(2-) + H+  (cytosol)
   Genes: BC69_RS26170

2. 2,3-Cyclic CMP 3-nucleotidohydrolase (23PDE4), EC 3.1.4.16
   2,3-Cyclic CMP + H2O → 3-cmp + H+  (cytosol)
   Genes: BC69_RS26170

3. 2,3-Cyclic AMP 3-nucleotidohydrolase (23PDE7), EC 3.1.4.16
   2,3-Cyclic AMP + H2O → 3-AMP(2-) + H+  (cytosol)
   Genes: BC69_RS26170

4. 2,3-Cyclic GMP 3-nucleotidohydrolase (23PDE9), EC 3.1.4.16
   2,3-Cyclic GMP + H2O → 3-GMP + H+  (cytosol)
   Genes: BC69_RS26170

5. Adenylate Kinase (ADK1), EC 2.7.4.3
   AMP + ATP ⇌ 2 ADP  (cytosol)
   Genes: 1005436.3.591_17.peg

6. Adentylate Kinase (GTP) (ADK3), EC 2.7.4.10, 2.7.4.4
   AMP + GTP ⇌ ADP + GDP  (cytosol)
   Genes: 1005436.3.591_17.peg

7. Adenylate Cyclase (ADNCYC), EC 4.6.1.1
   ATP → 3,5-cyclic AMP(1-) + Diphosphate  (cytosol)
   Genes: (BC69_RS18275 or BC69_RS22565 or WP_000281680.1) or (BC69_RS18275 or BC69_RS22565 or WP_000281680.1)

8. 3, 5-Cyclic-Nucleotide Phosphodiesterase (PDE1), EC 3.1.4.17, 3.1.4.53
   3,5-cyclic AMP(1-) + H2O → AMP + H+  (cytosol)
   Genes: BC69_RS00280 or BC69_RS18185

9. ADPribose Diphosphatase (ADPRDP), EC 3.6.1.13
   ADPribose + H2O → AMP + 2 H+ + alpha-D-Ribose 5-phosphate  (cytosol)
   Genes: WP_000917117.1 or BC69_RS18195

10. AMP nucleosidase (AMPN), EC 3.2.2.4
   AMP + H2O → Adenine + alpha-D-Ribose 5-phosphate  (cytosol)
   Genes: BC69_RS12205 or WP_001060244.1

11. adenine deaminase (ADD), EC 3.5.4.2
   Adenine + H2O + H+ → Hypoxanthine + Ammonium  (cytosol)
   Genes: BC69_RS21845 or WP_001065705.1

12. hypoxanthine dehydrogenase (HXAND), EC 1.17.1.4
   H2O + Hypoxanthine + NAD+ → H+ + NADH + Xanthine  (cytosol)
   Genes: BC69_RS01940 or BC69_RS17330 or BC69_RS17335 or BC69_RS17340

13. Purine-Nucleoside Phosphorylase (Xanthosine) (PUNP7), EC 2.4.2.-, 2.4.2.1
   phosphate + xanthosine ⇌ alpha-D-Ribose 1-phosphate + Xanthine  (cytosol)
   Genes: BC69_RS25610 or WP_000224877.1

14. Purine-Nucleoside Phosphorylase (Adenosine) (PUNP1), EC 2.4.2.1
   Adenosine + phosphate ⇌ Adenine + alpha-D-Ribose 1-phosphate  (cytosol)
   Genes: BC69_RS25610 or WP_000224877.1

15. Ap4A hydrolase (AP4AH), EC 3.6.1.41
   P(1),P(4)-bis(5-adenosyl) tetraphosphate(4-) + H2O → 2 ADP + 2 H+  (cytosol)
   Genes: BC69_RS00710

16. 3, 5-Bisphosphate Nucleotidase (BPNT), EC 3.1.3.7, 3.1.3.97
   H2O + adenosine 3,5-bismonophosphate(4-) → AMP + phosphate  (cytosol)
   Genes: BC69_RS26165

17. 3,5-Cyclic-nucleotide 5-nucleotidohydrolase (CNNH)
   3,5-Cyclic nucleotide + H2O ⇌ Nucleoside 5-phosphate  (cytosol)
   Genes: BC69_RS18185 or BC69_RS00280

18. ATPcytidine 5-Phosphotransferase (CYTDK1), EC 2.7.1.213, 2.7.1.48
   ATP + Cytidine → ADP + CMP + H+  (cytosol)
   Genes: BC69_RS12765 or WP_001295424.1 or (WP_000808390.1 or BC69_RS17010)

19. cytidine kinase (GTP) (CYTDK2), EC 2.7.1.213, 2.7.1.48
   Cytidine + GTP → CMP + GDP + H+  (cytosol)
   Genes: BC69_RS12765 or WP_001295424.1 or (BC69_RS17010 or WP_000808390.1)

20. Cytidylate Kinase (CMP) (CYTK1), EC 2.7.4.14, 2.7.4.25
   ATP + CMP ⇌ ADP + CDP  (cytosol)
   Genes: BC69_RS05325 or WP_000125016.1

21. adenylate kinase (CTP) (ADK5)
   AMP + CTP ⇌ ADP + CDP  (cytosol)
   Genes: 1005436.3.591_17.peg

22. Nucleoside-Diphosphate Kinase (ATP:CDP) (NDPK3), EC 2.7.4.6
   ATP + CDP ⇌ ADP + CTP  (cytosol)
   Genes: BC69_RS15625 or WP_000963837.1

23. dCTP deaminase (DCTPD2), EC 3.5.4.13
   CTP + H2O + H+ → Ammonium + UTP  (cytosol)
   Genes: WP_001234777.1 or BC69_RS12760

24. CTP Synthase (NH3) (CTPS1), EC 6.3.4.2
   ATP + Ammonium + UTP → ADP + CTP + 2 H+ + phosphate  (cytosol)
   Genes: BC69_RS16890 or (BC69_RS18880 or WP_000207678.1)

25. ribonucleoside-triphosphate reductase (CTP) (RNTR3), EC 1.17.4.2
   CTP + Reduced thioredoxin → dCTP + H2O + Oxidized thioredoxin  (cytosol)
   Genes: BC69_RS24890

26. adenylate kinase (dCTP) (ADK8)
   AMP + dCTP ⇌ ADP + dCDP  (cytosol)
   Genes: 1005436.3.591_17.peg

27. Cytidylate Kinase (dCMP) (CYTK2), EC 2.7.4.13, 2.7.4.14, 2.7.4.25
   ATP + dCMP ⇌ ADP + dCDP  (cytosol)
   Genes: BC69_RS05325 or WP_000125016.1

28. Nucleoside-Diphosphate Kinase (ATP:dCDP) (NDPK7), EC 2.7.4.6
   ATP + dCDP ⇌ ADP + dCTP  (cytosol)
   Genes: BC69_RS15625 or WP_000963837.1

29. dCTP deaminase (DCTPD), EC 3.5.4.13
   dCTP + H2O + H+ → dUTP + Ammonium  (cytosol)
   Genes: WP_001234777.1 or BC69_RS12760

30. adenylate kinase (dUTP) (ADK11)
   AMP + dUTP ⇌ ADP + dUDP  (cytosol)
   Genes: 1005436.3.591_17.peg

31. Nucleoside-Diphosphate Kinase (ATP:dUDP) (NDPK6), EC 2.7.4.6
   ATP + dUDP ⇌ ADP + dUTP  (cytosol)
   Genes: BC69_RS15625 or WP_000963837.1

32. ATP:dUMP Phosphotransferase (URIDK3), EC 3.2.1.18
   ATP + dUMP ⇌ ADP + dUDP  (cytosol)
   Genes: BC69_RS24200 or BC69_RS21485 or WP_001301691.1

33. UTPcytidine 5-phosphotransferase (CYTDK4), EC 2.7.1.48
   Cytidine + UTP → CMP + H+ + UDP  (cytosol)
   Genes: BC69_RS12765 or WP_001295424.1 or (WP_000808390.1 or BC69_RS17010)

34. Nucleoside-Diphosphate Kinase (ATP:UDP) (NDPK2), EC 2.7.4.6
   ATP + UDP ⇌ ADP + UTP  (cytosol)
   Genes: 1005436.3.3034_16.peg

35. ribonucleoside-triphosphate reductase (UTP) (RNTR4), EC 1.17.4.2
   Reduced thioredoxin + UTP → dUTP + H2O + Oxidized thioredoxin  (cytosol)
   Genes: BC69_RS24890

36. Uridine triphosphate:AMP phosphotransferase (UTPATPT), EC 2.7.4.10
   AMP + UTP ⇌ ADP + UDP  (cytosol)
   Genes: 1005436.3.591_17.peg

37. Ribonucleoside-Diphosphate Reductase (CDP) (RNDR3), EC 1.17.4.1
   CDP + Reduced thioredoxin → dCDP + H2O + Oxidized thioredoxin  (cytosol)
   Genes: BC69_RS13890 or (BC69_RS16360 and BC69_RS16350 and BC69_RS16355) or BC69_RS13885

38. Deoxyguanylate Kinase (dGMP:ATP) (DGK1), EC 2.7.4.12, 2.7.4.13, 2.7.4.8
   ATP + dGMP ⇌ ADP + dGDP  (cytosol)
   Genes: (WP_001301691.1 or BC69_RS21485 or BC69_RS24200) or (BC69_RS21485 or WP_001301691.1 or BC69_RS24200)

39. adenylate kinase (dGTP) (ADK9)
   AMP + dGTP ⇌ ADP + dGDP  (cytosol)
   Genes: 1005436.3.591_17.peg

40. Nucleoside-Diphosphate Kinase (ATP:dGDP) (NDPK5), EC 2.7.4.6
   ATP + dGDP ⇌ ADP + dGTP  (cytosol)
   Genes: BC69_RS15625 or WP_000963837.1

41. Nucleoside triphosphate tripolyhydrolase (NTPTP1), EC 3.1.5.1
   dGTP + H2O → Deoxyguanosine + triphosphate(5-)  (cytosol)
   Genes: WP_000057080.1

42. adenylate kinase (Inorganic triphosphate) (ADK2), EC 2.7.4.3
   AMP + triphosphate(5-) ⇌ ADP + Diphosphate  (cytosol)
   Genes: BC69_RS03020 or WP_001220233.1

43. Deoxyuridine Kinase (ATP:Deoxyuridine) (DURIK1), EC 2.7.1.145, 2.7.1.21
   ATP + Deoxyuridine → ADP + dUMP + H+  (cytosol)
   Genes: (WP_000068079.1 or BC69_RS08090) or WP_001173673.1

44. Thymidylate Synthase (TMDS), EC 2.1.1.45
   dUMP + 5,10-Methylenetetrahydrofolate → 7,8-Dihydrofolate + dTMP  (cytosol)
   Genes: 1005436.3.3337_20.peg

45. DTMP Kinase (DTMPK), EC 2.7.4.12, 2.7.4.13, 2.7.4.9
   ATP + dTMP → ADP + dTDP  (cytosol)
   Genes: WP_001256997.1 or BC69_RS06995

46. adenylate kinase (dTTP) (ADK10)
   AMP + dTTP ⇌ ADP + dTDP  (cytosol)
   Genes: 1005436.3.591_17.peg

47. Nucleoside-Diphosphate Kinase (ATP:dTDP) (NDPK4), EC 2.7.4.6
   ATP + dTDP ⇌ ADP + dTTP  (cytosol)
   Genes: BC69_RS15625 or WP_000963837.1

48. Deoxyuridine Phosphorylase (DURIPP), EC 2.4.2.1, 2.4.2.2, 2.4.2.3, 2.4.2.4
   Deoxyuridine + phosphate ⇌ 2-Deoxy-D-ribose 1-phosphate + uracil  (cytosol)
   Genes: BC69_RS25610 or WP_000224877.1

49. guanosine-5-triphosphate,3-diphosphate diphosphatase (GTPDPDP), EC 3.6.1.40
   Guanosine 3-diphosphate 5-triphosphate + H2O → H+ + phosphate + Guanosine 3,5-bis(diphosphate)  (cytosol)
   Genes: WP_001457746.1 or BC69_RS22420

50. guanosine-3,5-bis(diphosphate) 3-diphosphatase (PPGPPDP), EC 3.1.7.2
   H2O + Guanosine 3,5-bis(diphosphate) → GDP + Diphosphate  (cytosol)
   Genes: BC69_RS16910 or BC69_RS21495

51. Inosine hydrolase (INSH), EC 3.2.2.8
   H2O + Inosine → Hypoxanthine + D-ribose  (cytosol)
   Genes: BC69_RS13540 or BC69_RS00590

52. Nucleoside-Diphosphate Kinase (ATP:GDP) (NDPK1), EC 2.7.4.6
   ATP + GDP ⇌ ADP + GTP  (cytosol)
   Genes: BC69_RS15625 or WP_000963837.1

53. Nucleoside-Diphosphate Kinase (ATP:DIDP) (NDPK10), EC 2.7.4.6
   ATP + dIDP ⇌ ADP + dITP(4-)  (cytosol)
   Genes: WP_000963837.1

54. ATP:nucleoside-phosphate phosphotransferase (NPPH)
   ATP + Nucleoside phosphate ⇌ ADP + Nucleoside diphosphate  (cytosol)
   Genes: BC69_RS21485 or WP_001301691.1 or BC69_RS24200

55. 5-Nucleotidase (dAMP) (NTD6), EC 3.1.3.5, 3.1.3.89
   dAMP(2-) + H2O → 2-deoxyadenosine + phosphate  (cytosol)
   Genes: BC69_RS03050

56. Deoxyadenosine Deaminase (DADA), EC 3.5.4.4
   2-deoxyadenosine + H2O + H+ → Deoxyinosine + Ammonium  (cytosol)
   Genes: BC69_RS10090 or WP_000567512.1

57. 5-Nucleotidase (AMP) (NTD7), EC 3.1.3.5
   AMP + H2O → Adenosine + phosphate  (cytosol)
   Genes: BC69_RS03050

58. Adenosine Kinase (ADNK1), EC 2.7.1.20, 2.7.1.74
   Adenosine + ATP → ADP + AMP + H+  (cytosol)
   Genes: WP_001269520.1 or BC69_RS00980

59. 5-Nucleotidase (dGMP) (NTD8), EC 3.1.3.5, 3.1.3.89
   dGMP + H2O → Deoxyguanosine + phosphate  (cytosol)
   Genes: BC69_RS03050

60. 3, 5-Cyclic-Nucleotide Phosphodiesterase (PDE4), EC 3.1.4.17, 3.1.4.35
   3,5-cyclic GMP(1-) + H2O → GMP + H+  (cytosol)
   Genes: BC69_RS00280 or BC69_RS18185

61. Guanylate Kinase (GMP:ATP) (GK1), EC 2.7.4.8
   ATP + GMP ⇌ ADP + GDP  (cytosol)
   Genes: (BC69_RS21485 or WP_001301691.1 or BC69_RS24200) or (BC69_RS21485 or WP_001301691.1 or BC69_RS24200)

62. guanylate kinase (GMPdATP) (GK2), EC 2.7.4.8
   dATP + GMP ⇌ dADP + GDP  (cytosol)
   Genes: WP_001301691.1 or BC69_RS21485 or BC69_RS24200

63. adenylate kinase (dATP) (ADK7)
   AMP + dATP ⇌ ADP + dADP  (cytosol)
   Genes: 1005436.3.591_17.peg

64. Nucleoside-Diphosphate Kinase (ATP:dADP) (NDPK8), EC 2.7.4.6
   ATP + dADP ⇌ ADP + dATP  (cytosol)
   Genes: BC69_RS15625 or WP_000963837.1

65. ATP:AMP Phosphotransferase Ec:2.7.4.11 (r0345)
   ATP + dAMP(2-) ⇌ ADP + dADP  (cytosol)
   Genes: WP_001220233.1 or BC69_RS03020

66. GMP Reductase (GMPR), EC 1.7.1.7
   GMP + 2 H+ + NADPH → IMP + NADP+ + Ammonium  (cytosol)
   Genes: 1005436.3.182.peg

67. Adenylosuccinate Synthase (ADSS), EC 6.3.4.4
   L-aspartate + GTP + IMP → N6-(1,2-Dicarboxyethyl)-AMP + GDP + 2 H+ + phosphate  (cytosol)
   Genes: 1005436.3.4803.peg

68. IMP Dehydrogenase (IMPD), EC 1.1.1.205
   H2O + IMP + NAD+ → H+ + NADH + Xanthosine 5-phosphate  (cytosol)
   Genes: 1005436.3.3022_19.peg

69. GMP Synthase (GMPS2), EC 6.3.5.2
   ATP + L-glutamine + H2O + Xanthosine 5-phosphate → AMP + L-glutamate + GMP + 2 H+ + Diphosphate  (cytosol)
   Genes: 1005436.3.3023_17.peg

70. 5-Nucleotidase (GMP) (NTD9), EC 3.1.3.5
   GMP + H2O → Guanosine + phosphate  (cytosol)
   Genes: BC69_RS03050

71. Guanosine ribohydrolase (GNNUC), EC 3.2.2.1
   Guanosine + H2O → Guanine + D-ribose  (cytosol)
   Genes: BC69_RS13540 or BC69_RS00590

72. guanosine kinase (GSNK), EC 2.7.1.73
   ATP + Guanosine → ADP + GMP + H+  (cytosol)
   Genes: BC69_RS03035

73. Guanosine Aminohydrolase (r1384), EC 3.5.4.15
   Guanosine + H2O + H+ ⇌ Ammonium + xanthosine  (cytosol)
   Genes: BC69_RS12565

74. Xanthosine hydrolase (XTSNH), EC 3.2.2.8
   H2O + xanthosine → D-ribose + Xanthine  (cytosol)
   Genes: BC69_RS00590 or BC69_RS13540

75. 5-Nucleotidase (XMP) (NTD10), EC 3.1.3.5
   H2O + Xanthosine 5-phosphate → phosphate + xanthosine  (cytosol)
   Genes: BC69_RS03050

76. Ribonucleoside-Diphosphate Reductase (ADP) (RNDR1), EC 1.17.4.1
   ADP + Reduced thioredoxin → dADP + H2O + Oxidized thioredoxin  (cytosol)
   Genes: BC69_RS13890 or (BC69_RS16360 and BC69_RS16350 and BC69_RS16355) or BC69_RS13885

77. Ribonucleoside-Diphosphate Reductase (GDP) (RNDR2), EC 1.17.4.1
   GDP + Reduced thioredoxin → dGDP + H2O + Oxidized thioredoxin  (cytosol)
   Genes: BC69_RS13890 or (BC69_RS16355 and BC69_RS16350 and BC69_RS16360) or BC69_RS13885

78. Ribonucleoside-Diphosphate Reductase (UDP) (RNDR4), EC 1.17.4.1
   Reduced thioredoxin + UDP → dUDP + H2O + Oxidized thioredoxin  (cytosol)
   Genes: BC69_RS13890 or (BC69_RS16350 and BC69_RS16360 and BC69_RS16355) or BC69_RS13885

79. ribonucleoside-triphosphate reductase (ATP) (RNTR1), EC 1.17.4.2
   ATP + Reduced thioredoxin → dATP + H2O + Oxidized thioredoxin  (cytosol)
   Genes: BC69_RS24890

80. ribonucleoside-triphosphate reductase (GTP) (RNTR2), EC 1.17.4.2
   GTP + Reduced thioredoxin → dGTP + H2O + Oxidized thioredoxin  (cytosol)
   Genes: BC69_RS24890

81. Sulfate Adenylyltransferase (SADT), EC 2.7.7.4
   ATP + H+ + sulfate → 5-adenylyl sulfate(2-) + Diphosphate  (cytosol)
   Genes: 1005436.3.3253_9.peg or 1005436.3.3254_10.peg

82. Adenylyl-Sulfate Kinase (ADSK), EC 2.7.1.25
   5-adenylyl sulfate(2-) + ATP → ADP + H+ + Phosphoadenosine phosphosulfate  (cytosol)
   Genes: 1005436.3.3252.peg

83. Thymidine Kinase (ATP:Thymidine) (TMDK1), EC 2.7.1.145, 2.7.1.21
   ATP + Thymidine → ADP + dTMP + H+  (cytosol)
   Genes: (BC69_RS08090 or WP_000068079.1) or WP_001173673.1

84. UMP Kinase (UMPK), EC 2.7.4.14, 2.7.4.22, 2.7.4.4
   ATP + UMP ⇌ ADP + UDP  (cytosol)
   Genes: (BC69_RS03020 or WP_001220233.1) or (BC69_RS24200 or BC69_RS21485 or WP_001301691.1)

85. ITPcytidine 5-phosphotransferase (CYTDK3), EC 2.7.4.14
   Cytidine + ITP(3-) → CMP + H+ + IDP(3-)  (cytosol)
   Genes: (BC69_RS05325 or WP_000125016.1) or (BC69_RS17010 or WP_000808390.1)

86. Nucleoside-Diphosphate Kinase (ATP:IDP) (NDPK9), EC 2.7.4.6
   ATP + IDP(3-) ⇌ ADP + ITP(3-)  (cytosol)
   Genes: BC69_RS15625 or WP_000963837.1